Gut microbiome atlas model msp_0166, a genome-scale metabolic model of Bifidobacterium longum (metagenomic species pangenome msp_0166): subsystems with one or two reactions
The model file names no subsystems; reactions are grouped by the subsystem or pathway that their identifiers have in BiGG, VMH, KEGG or MetaCyc, so a group may be only a fragment of its pathway.

- H2O + PPi => 2 Phosphate + 2 H+ in the cytosol. Pyrophosphate phosphohydrolase (EC 3.6.1.1), no gene assigned.
Subsystem: (aminomethyl)phosphonate degradation

- NAD + CoA + Pyruvate => NADH + CO2 + Acetyl-CoA in the cytosol. pyruvate:NAD+ 2-oxidoreductase (CoA-acetylating) (EC 1.2.4.1, 1.8.1.4, 2.3.1.12, 1.2.1.51), no gene assigned.
Subsystem: pyruvate fermentation to acetate and lactate I

- 2 O2- => O2 + H2O2 in the cytosol. Superoxide:superoxide oxidoreductase (EC 1.15.1.1), no gene assigned.
Subsystem: superoxide radicals degradation

- L-Alanine <=> D-Alanine in the cytosol. L-Alanine racemase (EC 5.1.1.1), no gene assigned.
- ATP + 2 D-Alanine => ADP + Phosphate + H+ + Ala-Ala in the cytosol. D-AlanineD-Alanine ligase (ADP-forming) (EC 6.3.2.4), no gene assigned.
Subsystem: D-Alanine metabolism

- H2O + GTP => Formate + H+ + 7,8-Dihydroneopterin 3'-triphosphate in the cytosol. GTP 7,8-8,9-dihydrolase (EC 3.5.4.16), no gene assigned.
Subsystem: superpathway of chorismate metabolism

- H2O + 3-phosphoadenylylsulfate => Phosphate + H+ + APS in the cytosol. 3'-Phospho-5'-adenylyl sulfate 3'(2')-phosphohydrolase (EC 3.1.3.7), no gene assigned.
- 3 NADPH + 4 H+ + Sulfite => 3 H2O + 3 NADP + H2S in the cytosol. hydrogen-sulfide:NADP+ oxidoreductase (EC 1.8.1.2, 1.8.2.2), no gene assigned.
Subsystem: Sulfur metabolism

- MTTL + O-Acetyl-L-homoserine => Acetate + L-Methionine + H+ in the cytosol. O-Acetyl-L-homoserine acetate-lyase (adding methanethiol) (EC 2.5.1.49, 4.2.99.10), no gene assigned.
Subsystem: S-methyl-5-thio-alpha-D-ribose 1-phosphate degradation II

- NADH + O2 + 2 H+ + SALC => H2O + NAD + CO2 + Catechol in the cytosol. salicylate,NADH:oxygen oxidoreductase (1-hydroxylating, (EC 1.14.13.1), no gene assigned.
Subsystem: Dioxin degradation

- NADP + D-glucose-6-phosphate <=> NADPH + H+ + 6-phospho-D-glucono-1-5-lactone in the cytosol. D-Glucose-6-phosphate:NADP+ 1-oxoreductase (EC 1.1.1.49), no gene assigned.
Subsystem: pentose phosphate pathway (oxidative branch) I

- H2O + Choline sulfate => Sulfate + H+ + Choline in the cytosol. Choline sulfate sulfohydrolase (EC 3.1.6.6), no gene assigned.
Subsystem: choline-O-sulfate degradation

- CoA + 3-Oxohexanoyl-CoA => Acetyl-CoA + Butyryl-CoA in the cytosol. Acetyl-CoA:acetyl-CoA C-acetyltransferase (EC 2.3.1.9, 2.3.1.16), no gene assigned.
Subsystem: Fatty acid elongation

- HMG-CoA <=> Acetyl-CoA + Acetoacetate in the cytosol. (S)-3-Hydroxy-3-methylglutaryl-CoA acetoacetate-lyase (EC 4.1.3.4), no gene assigned.
- H2O + Acetyl-CoA + Acetoacetyl-CoA => CoA + H+ + HMG-CoA in the cytosol. (S)-3-Hydroxy-3-methylglutaryl-CoA acetoacetyl-CoA-lyase (EC 2.3.3.10, 4.1.3.5), no gene assigned.
Subsystem: Synthesis and degradation of ketone bodies

- UDP-galactose + Undecaprenylphosphate <=> UMP + alpha-D-Galactosyl-diphosphoundecaprenol in the cytosol. UDP galactose:undecaprenyl-phosphate galactose phosphotransferase (EC 2.7.8.6), no gene assigned.
Subsystem: succinoglycan biosynthesis

- 4-Hydroxy-2-ketopimelate <=> Pyruvate + 4-Oxobutanoate in the cytosol. 4-hydroxy-2-oxo-heptandioate succinate semialdehyde-lyase (EC 4.1.2.-), no gene assigned.
- H+ + 5-Carboxy-2-oxohept-3-enedioate => CO2 + 2-Oxohept-3-enedioate in the cytosol. 5-Oxopent-3-ene-1,2,5-tricarboxylate carboxy-lyase (EC 4.1.1.68), no gene assigned.
Subsystem: 4-hydroxyphenylacetate degradation

- NADH + H+ + 5-Dehydrogluconate => NAD + GLCN in the cytosol. D-Gluconate:NAD+ 5-oxidoreductase (EC 1.1.1.69), no gene assigned.
- NADPH + H+ + 5-Dehydrogluconate => NADP + GLCN in the cytosol. D-Gluconate:NADP+ 5-oxidoreductase (EC 1.1.1.69), no gene assigned.
Subsystem: L-idonate degradation

- ATP + Sedoheptulose7-phosphate => ADP + Sedoheptulose 1,7-bisphosphate in the cytosol. ATP:Sedoheptulose 7-phosphate 1-phosphotransferase (EC 2.7.1.11), no gene assigned.
Subsystem: sedoheptulose bisphosphate bypass

- NADH + H+ + Retinal => NAD + Retinol in the cytosol. Retinol:NAD+ oxidoreductase (EC 1.1.1.105, 1.1.1.1), no gene assigned.
- NADPH + H+ + Retinal => NADP + Retinol in the cytosol. retinol: NADP+ oxidoreductase (EC 1.1.1.-, 1.1.1.300), no gene assigned.
Subsystem: Retinol metabolism

- H+ + cis-Aconitate => CO2 + Itaconate in the cytosol. cis-Aconitate carboxy-lyase (EC 4.1.1.6), no gene assigned.
- ATP + CoA + Itaconate <=> ADP + Phosphate + Itaconyl-CoA in the cytosol. Itaconate:CoA ligase (ADP-forming) (EC 6.2.1.5), no gene assigned.
Subsystem: C5-Branched dibasic acid metabolism

- Pyruvate + L-Aspartate4-semialdehyde => 2 H2O + H+ + Dihydrodipicolinate in the cytosol. L-Aspartate-4-semialdehyde hydro-lyase (adding pyruvate and (EC 4.2.1.52), no gene assigned.
Subsystem: L-lysine biosynthesis I

- CTP + H+ + 2-Trimethylaminoethylphosphonate <=> PPi + CMP-2-trimethylaminoethylphosphonate in the cytosol. CTP:choline-phosphate cytidylyltransferase (EC 2.7.7.15), no gene assigned.
- Acetyl-CoA + Demethylphosphinothricin <=> CoA + N-Adpt in the cytosol. acetyl-CoA:demethylphosphinothricin N-acetyltransferase (EC 2.3.1.-, 2.3.1.183), no gene assigned.
Subsystem: Phosphonate and phosphinate metabolism

- NADP + Hg => NADPH + H+ + Hg2+ in the cytosol. Hg:NADP+ oxidoreductase (EC 1.16.1.1), no gene assigned.
Subsystem: phenylmercury acetate degradation

- H2O + Cephalosporin C => Acetate + H+ + Deacetylcephalosporin C in the cytosol. Cephalosporin-C acetylhdrolase (EC 3.1.1.41), no gene assigned.
- H2O + Penam => H+ + Penicilloic acid in the cytosol. Penicillin hydrolase (EC 3.5.2.6), no gene assigned.
Subsystem: Penicillin and cephalosporin biosynthesis

- NADH + H+ + D-Lactaldehyde => NAD + (R)-1,2-Propanediol in the cytosol. (R)-Propane-1,2-diol:NAD+ oxidoreductase (EC 1.1.1.77), no gene assigned.
Subsystem: methylglyoxal degradation VI

- O-Acetyl-L-serine + Selenide <=> Acetate + H+ + Selenocysteine in the cytosol. O3-Acetyl-L-serine acetate-lyase (adding hydrogen sulfide) (EC 2.5.1.47), no gene assigned.
Subsystem: superpathway of seleno-compound metabolism

- H2O + NADP + 2,4-Diaminopentanoate <=> NADPH + NH3 + H+ + 2-Amino-4-oxopentanoate in the cytosol. D-threo-2,4-diaminopentanoate:NADP+ oxidoreductase(phosphorylating) (EC 1.2.1.12, 1.4.1.12), no gene assigned.
Subsystem: D-Arginine and D-ornithine metabolism

- 2-Oxoglutarate + dTDP-4-amino-4,6-dideoxy-D-galactose => L-Glutamate + dTDP-4-oxo-6-deoxy-D-glucose in the cytosol. dTDP-4-amino-4,6-dideoxy-D-galactose:2-oxoglutarate aminotransferase (EC 2.6.1.59, 2.6.1.33), no gene assigned.
- UDP-N-acetylglucosamine + Undecaprenylphosphate <=> UMP + Undecaprenyl diphospho N-acetyl-glucosamine in the cytosol. UDP-N-acetylglucosamine:undecaprenylphosphate N-acetylglucosamine -1-phosphate transferase (EC 2.7.8.33), no gene assigned.
Subsystem: enterobacterial common antigen biosynthesis

- H2O + 3-Ketolactose => beta-D-Glucose + 3-Keto-beta-D-galactose in the cytosol. 3-Ketolactose galactohydrolase (EC 3.2.1.23), no gene assigned.
Subsystem: lactose degradation II

- NAD + Galactitol 1-phosphate <=> NADH + H+ + L-Tagatose 6-phosphate in the cytosol. galactitol-1-phosphate:NAD+ oxidoreductase (EC 1.1.1.251), no gene assigned.
Subsystem: galactitol degradation

- NADPH + H+ + 6-Oxohexanoate => NADP + 6-Hydroxyhexanoate in the cytosol. 6-Hydroxyhexanoate:NADP+ oxidoreductase (EC 1.1.1.2), no gene assigned.
Subsystem: Caprolactam degradation

- H2O + Chloroacetic acid <=> H+ + Cl- + Glycolate in the cytosol. Chloroacetic acid halidohydrolase (EC 3.8.1.2, 3.8.1.3), no gene assigned.
Subsystem: Chlorocyclohexane and chlorobenzene degradation

- NADPH + H+ + Acetoacetyl-CoA => NADP + 3-Hydroxybutanoyl-CoA in the cytosol. (S)-3-Hydroxybutanoyl-CoA:NADP+ oxidoreductase (EC 1.1.1.157), no gene assigned.
Subsystem: acetyl-CoA fermentation to butanoate II

- NADH + O2 + 2 H+ + 1-Hydroxy-2-naphthoate => H2O + NAD + CO2 + 1,2-Naphthalenediol in the cytosol. rxn03906 (EC 1.14.13.1), no gene assigned.
Subsystem: Polycyclic aromatic hydrocarbon degradation

- NADH + FMN + H+ => NAD + FMNH2 in the cytosol. FMNH2:NAD+ oxidoreductase (EC 1.5.1.29), no gene assigned.
- NADPH + FMN + H+ => NADP + FMNH2 in the cytosol. FMNH2:NADP+ oxidoreductase (EC 1.5.1.29), no gene assigned.
Subsystem: Butirosin and neomycin biosynthesis

- H2O + 2-Hydroxy-5-methyl-cis,cis-muconic semialdehyde => Formate + H+ + 2-Hydroxy-cis-hex-2,4-dienoate in the cytosol. 2-Hydroxy-5-methyl-cis,cis-muconic-semialdehyde formylhydrolase (EC 3.7.1.9), no gene assigned.
Subsystem: Xylene degradation

- H2O + NAD + Perillaldehyde => NADH + 2 H+ + Perillic acid in the cytosol. Aldehyde:NAD+ oxidoreductase (EC 1.2.1.3), no gene assigned.
Subsystem: Limonene and pinene degradation

- NADPH + H+ + 2'-Hydroformononetin <=> NADP + Vestitone in the cytosol. vestitone:NADP+ oxidoreductase (EC 1.3.1.45), no gene assigned.
Subsystem: Isoflavonoid biosynthesis

- ribose-5-phosphate + Aminofructose 6-phosphate => Sedoheptulose7-phosphate + Iminoerythrose 4-phosphate in the cytosol. sedoheptulose-7-phosphate:D-glyceraldehyde-3-phosphate (EC 2.2.1.1), no gene assigned.
Subsystem: Biosynthesis of ansamycins

- FMN + (S)-4-Hydroxymandelate => FMNH2 + 4-Hydroxybenzoylformate in the cytosol. rxn04482, no gene assigned.
Subsystem: Biosynthesis of vancomycin group antibiotics

- NADP + 1,2-Dihydronaphthalene-1,2-diol => NADPH + H+ + 1,2-Naphthalenediol in the cytosol. 1,2-Dihydronaphthalene-1,2-diol dehydrogenase (EC 1.3.1.20), no gene assigned.
- NADH + H+ + Chloral hydrate => H2O + NAD + Trichloroethanol in the cytosol. Trichloroethanol:NAD+ oxidoreductase (EC 1.1.1.1), no gene assigned.
Subsystem: Metabolism of xenobiotics by cytochrome P450

- GDP-4-dehydro-D-rhamnose <=> GDP-4-keto-6-L-deoxygalactose in the cytosol. rxn04865 (EC 1.1.1.271), no gene assigned.
Subsystem: colanic acid building blocks biosynthesis

- Oxalate + Formyl-CoA <=> Formate + Oxalyl-CoA in the cytosol. formyl-CoA:oxalate CoA-transferase (EC 2.8.3.16), no gene assigned.
Subsystem: oxalate degradation II

- NAD + Tetrahydropteridine => NADH + H+ + Dihydropteridine in the cytosol. 5,6,7,8-tetrahydropteridine:NADH+ oxidoreductase (EC 1.5.1.34), no gene assigned.
- NADP + Tetrahydropteridine => NADPH + H+ + Dihydropteridine in the cytosol. 5,6,7,8-tetrahydropteridine:NADPH+ oxidoreductase (EC 1.5.1.34), no gene assigned.
Subsystem: tetrahydropteridine recycling

- ATP + CoA + H+ + Myristic acid => PPi + AMP + Myristoyl-CoA in the cytosol. fatty-acid--CoA ligase (tetradecanoate) (EC 6.2.1.3), no gene assigned.
Subsystem: long-chain fatty acid activation

- GDP-mannose + Dolichyl phosphate <=> GDP + Dolichyl phosphate D-mannose in the cytosol. GDPmannose:dolichyl-phosphate O-beta-D-mannosyltransferase (EC 2.4.1.83), no gene assigned.
Subsystem: N-Glycan biosynthesis

- S-Ribosylhomocysteine => Homocysteine + 4-5-dihydroxy-2-3-pentanedione in the cytosol. S-(5-deoxy-D-ribos-5-yl)-L-homocysteine homocysteine-lyase (EC 4.4.1.21), no gene assigned.
Subsystem: S-adenosyl-L-methionine cycle I

- CDP-abequose + D-Mannosyl-L-rhamnosyl-D-galactose-1-diphospholipid <=> CDP + D-Abequosyl-D-mannosyl-rhamnosyl-D-galactose-1-diphospholipid in the cytosol. CDPabequose:D-mannosyl-L-rhamnosyl-D-galactose-1-diphospholipid (EC 2.4.1.60), no gene assigned.
Subsystem: Salmonella enterica serotype O:4 O antigen biosynthesis (group B1)

- H2O + GM2 => N-Acetyl-D-chondrosamine + GM3 in the cytosol. N-Acetyl-D-galactosaminyl-(N-acetylneuraminyl)-D-galactosyl-D- (EC 3.2.1.52), no gene assigned.
Subsystem: Glycosphingolipid biosynthesis - ganglio series

- NADH + 2 H+ + Dehydrospermidine => NAD + Spermidine in the cytosol. rxn07308 (EC 2.5.1.46), no gene assigned.
Subsystem: hypusine biosynthesis

- 2 ATP + NH3 + H2CO3 => 2 ADP + Phosphate + H+ + Carbamoylphosphate in the cytosol. rxn07456 (EC 6.3.5.5), no gene assigned.
Subsystem: UREA CYCLE

- H2O + Ala-Ala <=> 2 D-Alanine in the cytosol. D-Ala-D-Ala dipeptidase (EC 3.4.13.22, 3.4.17.14), no gene assigned.
Subsystem: vancomycin resistance I

- NADPH + H+ + 3-Oxostearoyl-CoA => NADP + 3-Hydroxystearoyl-CoA in the cytosol. rxn07573 (EC 1.1.1.-), no gene assigned.
Subsystem: Biosynthesis of unsaturated fatty acids

- ATP + H+ + Lipoate <=> PPi + Lipoyl-AMP in the cytosol. ATP:lipoate adenylyltransferase (EC 2.7.7.63), no gene assigned.
- Lipoyl-AMP + Apoprotein => AMP + H+ + Protein N6-(lipoyl)lysine in the cytosol. rxn07585 (EC 2.7.7.63), no gene assigned.
Subsystem: Lipoic acid metabolism

- 3-Hydroxy-3-(4-methylpent-3-en-1-yl)glutaryl-CoA <=> Acetate + 7-Methyl-3-oxo-6-octenoyl-CoA in the cytosol. 3-hydroxy-3-(4-methylpent-3-en-1-yl)glutaryl-CoA acetate-lyase (EC 4.1.99.-, 4.1.3.26), no gene assigned.
Subsystem: Geraniol degradation

- NAD + CoA + 2-Oxoglutarate => NADH + CO2 + Succinyl-CoA in the cytosol. 2-Oxogluterate dehydrogenase (EC 1.2.4.2, 1.8.1.4, 2.3.1.61), no gene assigned.
Subsystem: superpathway of cytosolic glycolysis (plants), pyruvate dehydrogenase and TCA cycle

- NADH + H+ + (2E)-Hexadecenoyl-[acp] => NAD + Palmitoyl-ACP in the cytosol. enoyl-[acyl-carrier-protein] reductase (NADH) (n-C16:0) (EC 1.3.1.9), no gene assigned.
Subsystem: superpathway of fatty acid biosynthesis II (plant)

- NADPH + H+ + (2E)-Hexadecenoyl-[acp] => NADP + Palmitoyl-ACP in the cytosol. enoyl-[acyl-carrier-protein] reductase (NADPH) (n-C16:0) (EC 1.3.1.10), no gene assigned.
Subsystem: palmitate biosynthesis I (animals and fungi)

- NADPH + H+ + 2-Aceto-2-hydroxybutanoate => NADP + 2,3-Dihydroxy-3-methylvalerate in the cytosol. ketol-acid reductoisomerase (2-Acetolactate) (EC 1.1.1.86), no gene assigned.
Subsystem: superpathway of branched chain amino acid biosynthesis

- Acetyl-CoA + Spermidine => CoA + H+ + N1-Acetylspermidine in the cytosol. Spermidine acetyltransferase (EC 2.3.1.57), no gene assigned.
Subsystem: spermine and spermidine degradation I

- Glycerol-3-phosphate + strcoa => CoA + 1-octadecanoyl-sn-glycerol 3-phosphate in the cytosol. stearoyl-glycerol-3-phosphate O-acyltransferase (EC 2.3.1.15), no gene assigned.
Subsystem: superpathway of phospholipid biosynthesis I (bacteria)

- ATP + fructoselysine => ADP + Fructoselysine 6-phosphate in the cytosol. rxn11510 (EC 2.7.1.-), no gene assigned.
Subsystem: fructoselysine and psicoselysine degradation

- H2O + Luteolin 7-O-[beta-D-glucuronosyl-(1->2)-beta-D-glucuronide]-4'-O-beta-D- glucuronide => Glucuronate + Luteolin 7-O-beta-D-diglucuronide in the cytosol. beta-D-glucuronoside glucuronosohydrolase (EC 3.2.1.31), no gene assigned.
Subsystem: Flavone and flavonol biosynthesis

- NADP + L-Sorbosonate <=> NADPH + H+ + 2,5-diketo-D-gluconate in the cytosol. 2-dehydro-L-idonate:NADP+ 5-oxidoreductase (EC 1.1.1.274), no gene assigned.
Subsystem: ketogluconate metabolism

- NADPH + H+ + dTDP-3,4-dioxo-2,6-dideoxy-D-glucose <=> NADP + dTDP-4-oxo-2,6-dideoxy-D-glucose in the cytosol. dTDP-4-oxo-2,6-dideoxy-D-glucose:NADP+ 3-oxidoreductase (EC 1.1.1.-), no gene assigned.
Subsystem: Polyketide sugar unit biosynthesis

- ADP [cytosol] + Phosphate [cytosol] + 4 H+ [extracellularC] => H2O [cytosol] + ATP [cytosol] + 3 H+ [cytosol]. ATP synthase (four protons for one ATP) (periplasm) (EC 3.6.3.14, 7.1.2.2), no gene assigned.
Subsystem: ATP biosynthesis

- ADP + Phosphate + Isovaleryl-CoA => ATP + CoA + Isovaleric acid in the cytosol. 4-Methyl-2-oxopentanoate:NAD+ oxidoreductase (EC 1.2.1.25), no gene assigned.
Subsystem: L-leucine degradation I